# Cardiolipin Biosynthesis CL(18:1(9Z)/16:1(9Z)/20:4(5Z,8Z,11Z,14Z)/16:1(9Z)) (SMP0094405, PW095426)

Organism: Rattus norvegicus
Category: Metabolic

## Description
Cardiolipin (CL) is an important component of the inner mitochondrial membrane where it constitutes about 20% of the total lipid composition. It is essential for the optimal function of numerous enzymes that are involved in mitochondrial energy metabolism (Wikipedia). Cardiolipin biosynthesis occurs mainly in the mitochondria, but there also exists an alternative synthesis route for CDP-diacylglycerol that takes place in the endoplasmic reticulum. This second route may supplement this pathway. All membrane-localized enzymes are coloured dark green in the image. First, dihydroxyacetone phosphate (or glycerone phosphate) from glycolysis is used by the cytosolic enzyme glycerol-3-phosphate dehydrogenase [NAD(+)] to synthesize sn-glycerol 3-phosphate. Second, the mitochondrial outer membrane enzyme glycerol-3-phosphate acyltransferase esterifies an acyl-group to the sn-1 position of sn-glycerol 3-phosphate to form 1-acyl-sn-glycerol 3-phosphate (lysophosphatidic acid or LPA). Third, the enzyme 1-acyl-sn-glycerol-3-phosphate acyltransferase converts LPA into phosphatidic acid (PA or 1,2-diacyl-sn-glycerol 3-phosphate) by esterifying an acyl-group to the sn-2 position of the glycerol backbone. PA is then transferred to the inner mitochondrial membrane to continue cardiolipin synthesis. Fourth, magnesium-dependent phosphatidate cytidylyltransferase catalyzes the conversion of PA into CDP-diacylglycerol. Fifth, CDP-diacylglycerol--glycerol-3-phosphate 3-phosphatidyltransferase synthesizes phosphatidylglycerophosphate (PGP). Sixth, phosphatidylglycerophosphatase and protein-tyrosine phosphatase dephosphorylates PGP to form phosphatidylglycerol (PG). Last, cardiolipin synthase catalyzes the synthesis of cardiolipin by transferring a phosphatidyl group from a second CDP-diacylglycerol to PG. It requires a divalent metal cation cofactor.

## Reactions
1. NADH + Dihydroxyacetone phosphate + Hydrogen Ion => NAD + Glycerol 3-phosphate; catalysed by Glycerol-3-phosphate dehydrogenase [NAD(+)], cytoplasmic (Gpd1l)
2. Oleoyl-CoA + Glycerol 3-phosphate => Coenzyme A + LPA(18:1(9Z)/0:0); catalysed by Glycerol-3-phosphate acyltransferase 2, mitochondrial (Gpat2)
3. LPA(18:1(9Z)/0:0) + Palmitoleyl-CoA => Coenzyme A + PA(18:1(9Z)/16:1(9Z)); catalysed by 1-acylglycerol-3-phosphate O-acyltransferase 1
4. Transport: PA(18:1(9Z)/16:1(9Z)) [Mitochondrial Outer Membrane] => PA(18:1(9Z)/16:1(9Z)) [Mitochondrial Inner Membrane]
5. PA(18:1(9Z)/16:1(9Z)) + Cytidine triphosphate => CDP-DG(18:1(9Z)/16:1(9Z)) + Pyrophosphate; catalysed by Phosphatidate cytidylyltransferase (Cds2); EC 2.7.7.41
6. CDP-DG(18:1(9Z)/16:1(9Z)) + Glycerol 3-phosphate => Cytidine monophosphate + PGP(18:1(9Z)/16:1(9Z)); catalysed by CDP-diacylglycerol--glycerol-3-phosphate 3-phosphatidyltransferase (Pgs1); EC 2.7.8.5
7. PGP(18:1(9Z)/16:1(9Z)) + Water => PG(18:1(9Z)/16:1(9Z)) + Phosphate; catalysed by Phosphatidylglycerophosphatase and protein-tyrosine phosphatase 1 (Ptpmt1)
8. PG(18:1(9Z)/16:1(9Z)) + CDP-DG(20:4(5Z,8Z,11Z,14Z)/16:1(9Z)) => Cytidine monophosphate + CL(18:1(9Z)/16:1(9Z)/20:4(5Z,8Z,11Z,14Z)/16:1(9Z)); catalysed by Cardiolipin synthase (CMP-forming) (Crls1)

## Linked pathways
Glycolysis via Dihydroxyacetone phosphate

## Proteins
Phosphatidate cytidylyltransferase (Cds2, G3V8W2); Phosphatidylglycerophosphatase and protein-tyrosine phosphatase 1 (Ptpmt1, G3V7B6); CDP-diacylglycerol--glycerol-3-phosphate 3-phosphatidyltransferase (Pgs1, D4A5W8); Cardiolipin synthase (CMP-forming) (Crls1, Q5U2V5); Glycerol-3-phosphate dehydrogenase [NAD(+)] (Gpd1l, D3ZAP9); Glycerol-3-phosphate acyltransferase 2, mitochondrial (Gpat2, D3ZI76); 1-acylglycerol-3-phosphate O-acyltransferase 1

## Metabolites
CDP-DG(18:1(9Z)/16:1(9Z)); CDP-DG(20:4(5Z,8Z,11Z,14Z)/16:1(9Z)); CL(18:1(9Z)/16:1(9Z)/20:4(5Z,8Z,11Z,14Z)/16:1(9Z)); Coenzyme A; Cytidine monophosphate; Cytidine triphosphate; Dihydroxyacetone phosphate; Glycerol 3-phosphate; Hydrogen Ion; LPA(18:1(9Z)/0:0); NAD; NADH; Oleoyl-CoA; PA(18:1(9Z)/16:1(9Z)); PG(18:1(9Z)/16:1(9Z)); PGP(18:1(9Z)/16:1(9Z)); Palmitoleyl-CoA; Phosphate; Pyrophosphate; Water